One subsystem of C_scindens_ATCC35704 (cumbof/muODE), a genome-scale metabolic model of an organism or community that the file does not name: 17 reactions and 9 genes.

- H2O + ATP => Phosphate + H+ + ADP in the cytosol. ATP phosphohydrolase (protein-secreting) (EC 7.3.2.1), encoded by CP036170_1_879 or CP036170_1_951 or CP036170_1_1465 or CP036170_1_2753 or CP036170_1_730 or CP036170_1_731 or CP036170_1_975. KEGG R00086; MetaNetX MNXR96131.
- H2O + UTP => Phosphate + H+ + UDP in the cytosol. UTP phosphohydrolase (EC 3.6.1.15), no gene assigned. KEGG R00159; MetaNetX MNXR101933.
- H2O + GTP => Phosphate + H+ + GDP in the cytosol. GTP phosphohydrolase (vesicle-releasing) (EC 3.6.1.15), no gene assigned. KEGG R00335; MetaNetX MNXR102043.
- NH3 + ATP + UTP => Phosphate + 2 H+ + ADP + CTP in the cytosol. UTP:ammonia ligase(ADP-forming) (EC 6.3.4.2), encoded by CP036170_1_54. KEGG R00571; MetaNetX MNXR96944.
- H2O + CTP => Phosphate + H+ + CDP in the cytosol. CTP phosphohydrolase (EC 3.6.1.15), no gene assigned. KEGG R00569; MetaNetX MNXR102045.
- H2O + ATP + L-Glutamine + UTP => Phosphate + 2 H+ + ADP + L-Glutamate + CTP in the cytosol. UTP:L-glutamine amido-ligase (ADP-forming) (EC 6.3.4.2), encoded by CP036170_1_54. KEGG R00573; MetaNetX MNXR96945.
- H2O + TPP => Phosphate + 2 H+ + Thiamine phosphate in the cytosol. Thiamin diphosphate phosphohydrolase (EC 3.6.1.15), no gene assigned. KEGG R00615; MetaNetX MNXR104756.
- H2O + ITP => Phosphate + H+ + IDP in the cytosol. ITP phosphohydrolase (EC 3.6.1.15), no gene assigned. KEGG R00719; MetaNetX MNXR100892.
- H2O + NTP => Phosphate + H+ + NDP in the cytosol. NTP phosphohydrolase (EC 3.6.1.15), no gene assigned. KEGG R02319; MetaNetX MNXR107440.
- H2O + dUTP => Phosphate + H+ + dUDP in the cytosol. dUTP nucleotidohydrolase (EC 3.6.1.15), no gene assigned. KEGG R02330; MetaNetX MNXR102047.
- H2O + dITP => Phosphate + H+ + dIDP in the cytosol. nucleoside-triphosphatase (dITP) (EC 3.6.1.15), no gene assigned.
- H2O + XTP => Phosphate + H+ + XDP in the cytosol. nucleoside-triphosphatase (XTP) (EC 3.6.1.15), no gene assigned. MetaNetX MNXR102041.
- H2O + dGTP => Phosphate + H+ + dGDP in the cytosol. nucleoside triphosphate phosphohydrolase (EC 3.6.1.15), no gene assigned. MetaNetX MNXR102044.
- H2O + dATP => Phosphate + H+ + dADP in the cytosol. nucleoside triphosphate phosphohydrolase (EC 3.6.1.15), no gene assigned. MetaNetX MNXR102042.
- H2O + dCTP => Phosphate + H+ + dCDP in the cytosol. nucleoside triphosphate phosphohydrolase (EC 3.6.1.15), no gene assigned. MetaNetX MNXR102046.
- H2O + dCDP => Phosphate + 2 H+ + dCMP in the cytosol. dCDP nucleotidohydrolase (EC 3.6.1.9, 3.6.1.12, 3.6.1.65), encoded by CP036170_1_3027. KEGG R01667; MetaNetX MNXR101930.
- H2O + TTP => Phosphate + H+ + dTDP in the cytosol. NUCLEOSIDE-TRIPHOSPHATASE-RXN (EC 3.6.1.15), no gene assigned.

Subsystem: UTP and CTP dephosphorylation I